A KEGG organism pathway
Organism: Moraxella sp. DOX410 (Prokaryotes > Bacteria > other Gammaproteobacteria > Moraxella)
Projected from a reference pathway through KEGG orthologs, so not all of it need apply to this organism.
Only part of this genome's gene assignments is listed here.

## Reaction sequence 1 (genes listed for only part of it)
1. 5-Phospho-alpha-D-ribose 1-diphosphate + L-Glutamine => 5-Phosphoribosylamine. 5-Phosphoribosylamine + Diphosphate + L-Glutamate <=> L-Glutamine + 5-Phospho-alpha-D-ribose 1-diphosphate + H2O (R01072, EC 2.4.2.14). Catalysed by amidophosphoribosyltransferase: purF (RNZ41_05635).
2. 5-Phosphoribosylamine => 5'-Phosphoribosylglycinamide. ATP + 5-Phosphoribosylamine + Glycine <=> ADP + Orthophosphate + 5'-Phosphoribosylglycinamide (R04144, EC 6.3.4.13). Catalysed by phosphoribosylamine---glycine ligase: purD (RNZ41_05860).
3. 5'-Phosphoribosylglycinamide => 5'-Phosphoribosyl-N-formylglycinamide. 10-Formyltetrahydrofolate + 5'-Phosphoribosylglycinamide <=> Tetrahydrofolate + 5'-Phosphoribosyl-N-formylglycinamide (R04325, EC 2.1.2.2). Catalysed by phosphoribosylglycinamide formyltransferase 1: purN (RNZ41_02570).
4. 5'-Phosphoribosyl-N-formylglycinamide => 2-(Formamido)-N1-(5'-phosphoribosyl)acetamidine. ATP + 5'-Phosphoribosyl-N-formylglycinamide + L-Glutamine + H2O <=> ADP + Orthophosphate + 2-(Formamido)-N1-(5'-phosphoribosyl)acetamidine + L-Glutamate (R04463, EC 6.3.5.3). Catalysed by phosphoribosylformylglycinamidine synthase: purL (RNZ41_10040).
5. 2-(Formamido)-N1-(5'-phosphoribosyl)acetamidine => Aminoimidazole ribotide. ATP + 2-(Formamido)-N1-(5'-phosphoribosyl)acetamidine <=> ADP + Orthophosphate + Aminoimidazole ribotide (R04208, EC 6.3.3.1). Catalysed by phosphoribosylformylglycinamidine cyclo-ligase: purM (RNZ41_02575).
6. Aminoimidazole ribotide => 5-Carboxyamino-1-(5-phospho-D-ribosyl)imidazole. Reaction R07404.
7. 5-Carboxyamino-1-(5-phospho-D-ribosyl)imidazole <=> 1-(5-Phospho-D-ribosyl)-5-amino-4-imidazolecarboxylate (R07405, EC 5.4.99.18). Catalysed by 5-(carboxyamino)imidazole ribonucleotide mutase: purE (RNZ41_08925).
8. 1-(5-Phospho-D-ribosyl)-5-amino-4-imidazolecarboxylate <=> 1-(5'-Phosphoribosyl)-5-amino-4-(N-succinocarboxamide)-imidazole. Reaction R04591.
9. 1-(5'-Phosphoribosyl)-5-amino-4-(N-succinocarboxamide)-imidazole <=> 1-(5'-Phosphoribosyl)-5-amino-4-imidazolecarboxamide. 1-(5'-Phosphoribosyl)-5-amino-4-(N-succinocarboxamide)-imidazole <=> Fumarate + 1-(5'-Phosphoribosyl)-5-amino-4-imidazolecarboxamide (R04559, EC 4.3.2.2). Catalysed by adenylosuccinate lyase: purB (RNZ41_04315).
10. 1-(5'-Phosphoribosyl)-5-amino-4-imidazolecarboxamide => 1-(5'-Phosphoribosyl)-5-formamido-4-imidazolecarboxamide. 10-Formyltetrahydrofolate + 1-(5'-Phosphoribosyl)-5-amino-4-imidazolecarboxamide <=> Tetrahydrofolate + 1-(5'-Phosphoribosyl)-5-formamido-4-imidazolecarboxamide (R04560, EC 2.1.2.3). Catalysed by phosphoribosylaminoimidazolecarboxamide formyltransferase / IMP cyclohydrolase: purH (RNZ41_06355).
11. 1-(5'-Phosphoribosyl)-5-formamido-4-imidazolecarboxamide <=> IMP. IMP + H2O <=> 1-(5'-Phosphoribosyl)-5-formamido-4-imidazolecarboxamide (R01127, EC 3.5.4.10). Catalysed by phosphoribosylaminoimidazolecarboxamide formyltransferase / IMP cyclohydrolase: purH.

## Reaction sequence 2
1. IMP => Xanthosine 5'-phosphate. IMP + NAD+ + H2O <=> Xanthosine 5'-phosphate + NADH + H+ (R01130, EC 1.1.1.205). Catalysed by IMP dehydrogenase: guaB (RNZ41_05935).
2. Xanthosine 5'-phosphate => GMP. ATP + Xanthosine 5'-phosphate + Ammonia <=> AMP + Diphosphate + GMP (R01230, EC 6.3.5.2). Catalysed by GMP synthase (glutamine-hydrolysing): guaA (RNZ41_10710). Alternatively: ATP + Xanthosine 5'-phosphate + L-Glutamine + H2O <=> AMP + Diphosphate + GMP + L-Glutamate (R01231, EC 6.3.5.2). Catalysed by GMP synthase (glutamine-hydrolysing): guaA.
3. GMP <=> GDP. ATP + GMP <=> ADP + GDP (R00332, EC 2.7.4.8). Catalysed by guanylate kinase: gmk (RNZ41_06850).
4. GDP <=> GTP. ATP + GDP <=> ADP + GTP (R00330, EC 2.7.4.6). Catalysed by nucleoside-diphosphate kinase: ndk (RNZ41_08340).

## Reaction sequence 3
1. ADP => dADP. dADP + Thioredoxin disulfide + H2O <=> Thioredoxin + ADP (R02017, EC 1.17.4.1). Catalysed by ribonucleoside-diphosphate reductase alpha chain: nrdA (RNZ41_04085); ribonucleoside-diphosphate reductase beta chain: nrdB (RNZ41_04220).
2. dADP <=> dATP. ATP + dADP <=> ADP + dATP (R01137, EC 2.7.4.6). Catalysed by nucleoside-diphosphate kinase: ndk.
3. New starting compound: GDP => dGDP. dGDP + Thioredoxin disulfide + H2O <=> GDP + Thioredoxin (R02019, EC 1.17.4.1). Catalysed by ribonucleoside-diphosphate reductase alpha chain: nrdA; ribonucleoside-diphosphate reductase beta chain: nrdB.
4. dGDP <=> dGTP. ATP + dGDP <=> ADP + dGTP (R01857, EC 2.7.4.6). Catalysed by nucleoside-diphosphate kinase: ndk.
5. New starting compound: CDP => dCDP. dCDP + Thioredoxin disulfide + H2O <=> Thioredoxin + CDP (R02024, EC 1.17.4.1). Catalysed by ribonucleoside-diphosphate reductase alpha chain: nrdA; ribonucleoside-diphosphate reductase beta chain: nrdB.
6. dCDP => dCTP. ATP + dCDP <=> ADP + dCTP (R02326, EC 2.7.4.6). Catalysed by nucleoside-diphosphate kinase: ndk.
7. New starting compound: UDP => dUDP. dUDP + Thioredoxin disulfide + H2O <=> Thioredoxin + UDP (R02018, EC 1.17.4.1). Catalysed by ribonucleoside-diphosphate reductase alpha chain: nrdA; ribonucleoside-diphosphate reductase beta chain: nrdB.
8. dUDP => dUTP. ATP + dUDP <=> ADP + dUTP (R02331, EC 2.7.4.6). Catalysed by nucleoside-diphosphate kinase: ndk.

## Reaction sequence 4 (genes listed for only part of it)
1. Xanthine => Urate. Reaction R02103 or R02107.
2. Urate => 5-Hydroxyisourate. Urate + NADH + H+ + Oxygen <=> 5-Hydroxyisourate + NAD+ + H2O (R09514, EC 1.14.13.113). Catalysed by FAD-dependent urate hydroxylase: hpxO (RNZ41_10885).
3. 5-Hydroxyisourate => 5-Hydroxy-2-oxo-4-ureido-2,5-dihydro-1H-imidazole-5-carboxylate. 5-Hydroxyisourate + H2O <=> 5-Hydroxy-2-oxo-4-ureido-2,5-dihydro-1H-imidazole-5-carboxylate (R06601, EC 3.5.2.17). Catalysed by 5-hydroxyisourate hydrolase: uraH (RNZ41_10895).
4. 5-Hydroxy-2-oxo-4-ureido-2,5-dihydro-1H-imidazole-5-carboxylate => (S)-Allantoin. Reaction R06604.
5. (S)-Allantoin <=> Allantoate. (S)-Allantoin + H2O <=> Allantoate (R02425, EC 3.5.2.5). Catalysed by allantoinase: puuE (RNZ41_10920).
6. Allantoate <=> Urea. Allantoate + H2O <=> (S)-Ureidoglycolate + Urea (R02422, EC 3.5.3.4). Catalysed by allantoicase: alc (RNZ41_10915).

## Reaction sequence 5 (genes listed for only part of it)
1. IMP => N6-(1,2-Dicarboxyethyl)-AMP. Reaction R01135.
2. N6-(1,2-Dicarboxyethyl)-AMP => AMP. N6-(1,2-Dicarboxyethyl)-AMP <=> Fumarate + AMP (R01083, EC 4.3.2.2). Catalysed by adenylosuccinate lyase: purB.
3. AMP <=> ADP. ATP + AMP <=> 2 ADP (R00127, EC 2.7.4.3). Catalysed by adenylate kinase: adk (RNZ41_04540).
4. ADP <=> ATP. ATP + NDP <=> ADP + Nucleoside triphosphate (R00331, EC 2.7.4.6). Catalysed by nucleoside-diphosphate kinase: ndk.

## Further reactions
  Adenosine => Inosine. Adenosine + H2O <=> Inosine + Ammonia (R01560, EC 3.5.4.4). Catalysed by purine-nucleoside/S-methyl-5'-thioadenosine phosphorylase / adenosine deaminase: pgeF (RNZ41_05830).
  Inosine <=> Hypoxanthine. Inosine + Orthophosphate <=> Hypoxanthine + alpha-D-Ribose 1-phosphate (R01863, EC 2.4.2.1). Catalysed by purine-nucleoside/S-methyl-5'-thioadenosine phosphorylase / adenosine deaminase: pgeF.
  Guanosine <=> Guanine. Guanosine + Orthophosphate <=> Guanine + alpha-D-Ribose 1-phosphate (R02147, EC 2.4.2.1). Catalysed by purine-nucleoside/S-methyl-5'-thioadenosine phosphorylase / adenosine deaminase: pgeF.
  dAMP <=> dADP. ATP + dAMP <=> ADP + dADP (R01547, EC 2.7.4.3). Catalysed by adenylate kinase: adk.
  Adenosine <=> Adenine. Adenosine + Orthophosphate <=> Adenine + alpha-D-Ribose 1-phosphate (R01561, EC 2.4.2.1). Catalysed by purine-nucleoside/S-methyl-5'-thioadenosine phosphorylase / adenosine deaminase: pgeF.
  Urea => HCO3- + Ammonia. Urea + 2 H2O <=> HCO3- + 2 Ammonia (R13420, EC 3.5.1.5). Catalysed by urease subunit alpha: ureC (RNZ41_00525); urease subunit gamma: ureA (RNZ41_00520).
  P1,P4-Bis(5'-adenosyl)tetraphosphate => ADP. P1,P4-Bis(5'-adenosyl)tetraphosphate + H2O <=> 2 ADP (R00125, EC 3.6.1.41). Catalysed by bis(5'-nucleosyl)-tetraphosphatase (symmetrical): RNZ41_07350.
  ATP => AMP. ATP + H2O <=> AMP + Diphosphate (R00087, EC 3.6.1.9). Catalysed by nucleoside triphosphate diphosphatase: mazG (RNZ41_00340).
  dGTP => dGMP. dGTP + H2O <=> dGMP + Diphosphate (R01855, EC 3.6.1.-). Catalysed by XTP/dITP diphosphohydrolase: rdgB (RNZ41_09760).
  dGMP <=> dGDP. ATP + dGMP <=> ADP + dGDP (R02090, EC 2.7.4.8). Catalysed by guanylate kinase: gmk.
  N6-Succino-2-amino-2'-deoxyadenylate => dZMP. N6-Succino-2-amino-2'-deoxyadenylate <=> dZMP + Fumarate (R12851, EC 4.3.2.2). Catalysed by adenylosuccinate lyase: purB.
  dZMP => dZDP. dZMP + ATP <=> dZDP + ADP (R12852, EC 2.7.4.8). Catalysed by guanylate kinase: gmk.
  dZDP => dZTP. dZDP + ATP <=> dZTP + ADP (R12853, EC 2.7.4.6). Catalysed by nucleoside-diphosphate kinase: ndk.
  GTP => GMP. GTP + H2O <=> GMP + Diphosphate (R00426, EC 3.6.1.9). Catalysed by nucleoside triphosphate diphosphatase: mazG.
  GTP => Guanosine 3'-diphosphate 5'-triphosphate. ATP + GTP <=> AMP + Guanosine 3'-diphosphate 5'-triphosphate (R00429, EC 2.7.6.5). Catalysed by GTP diphosphokinase / guanosine-3',5'-bis(diphosphate) 3'-diphosphatase: RNZ41_07410.
  Guanosine 3',5'-bis(diphosphate) <=> GDP. Guanosine 3',5'-bis(diphosphate) + H2O <=> GDP + Diphosphate (R00336, EC 3.1.7.2). Catalysed by GTP diphosphokinase / guanosine-3',5'-bis(diphosphate) 3'-diphosphatase: RNZ41_07410.
  IDP <=> ITP. ATP + IDP <=> ADP + ITP (R00722, EC 2.7.4.6). Catalysed by nucleoside-diphosphate kinase: ndk.
  ITP => IMP. ITP + H2O <=> IMP + Diphosphate (R00720, EC 3.6.1.66). Catalysed by XTP/dITP diphosphohydrolase: rdgB; nucleoside triphosphate diphosphatase: mazG.
  XTP => Xanthosine 5'-phosphate. XTP + H2O <=> Xanthosine 5'-phosphate + Diphosphate (R02720, EC 3.6.1.66). Catalysed by XTP/dITP diphosphohydrolase: rdgB.
  dIDP <=> dITP. ATP + dIDP <=> ADP + dITP (R03530, EC 2.7.4.6). Catalysed by nucleoside-diphosphate kinase: ndk.
  dITP => 2'-Deoxyinosine 5'-phosphate. dITP + H2O <=> 2'-Deoxyinosine 5'-phosphate + Diphosphate (R03531, EC 3.6.1.66). Catalysed by XTP/dITP diphosphohydrolase: rdgB.
  Sulfate => Adenylyl sulfate. ATP + Sulfate <=> Diphosphate + Adenylyl sulfate (R00529, EC 2.7.7.4). Catalysed by sulfate adenylyltransferase: sat (RNZ41_05060).

Name of this pathway: Purine metabolism - Moraxella sp. DOX410
KEGG pathway mow00230
Class: Metabolism > Nucleotide metabolism

## Modules complete in this genome
  De novo purine biosynthesis, PRPP + glutamine => IMP (M00048)
  Adenine ribonucleotide biosynthesis, IMP => ADP,ATP (M00049)
  Guanine ribonucleotide biosynthesis, IMP => GDP,GTP (M00050)
  Deoxyribonucleotide biosynthesis, ADP/GDP/CDP/UDP => dATP/dGTP/dCTP/dUTP (M00053)
  Purine degradation, xanthine => urea (M00546)
